odd iso-branched-chain fatty acid biosynthesis in an organism or community that the file does not name
Subsystem of ecoli_k12 (kshitijtandon/fisabio-gapseq-workshop), a genome-scale metabolic model of an organism or community that the file does not name. It holds 71 reactions and 15 genes.

reaction | equation | compartment | EC | gene rule | PMID
L-Leucine:2-oxoglutarate aminotransferase | 2-Oxoglutarate + L-Leucine ⇌ L-Glutamate + 4MOP | cytosol | 2.6.1.42 | YP_026247.1 | -
L-Valine:2-oxoglutarate aminotransferase | 2-Oxoglutarate + L-Valine ⇌ L-Glutamate + 3-Methyl-2-oxobutanoate | cytosol | 2.6.1.42 | YP_026247.1 | -
L-Isoleucine:2-oxoglutarate aminotransferase | 2-Oxoglutarate + L-Isoleucine ⇌ L-Glutamate + 3MOP | cytosol | 2.6.1.42 | YP_026247.1 | -
(S)-3-methyl-2-oxopentanoate:NAD+ 2-oxidoreductase (CoA-methylbutanoylating) | NAD + CoA + 3MOP → CO2 + NADH + 2-Methylbutyryl-CoA | cytosol | 1.2.1.25 | NP_414658.1 and NP_415255.1 | -
3-methyl-2-oxobutanoate:NAD+ oxidoreductase (CoA-mehtylpropanoylating) | NAD + CoA + 3-Methyl-2-oxobutanoate → CO2 + NADH + Isobutyryl-CoA | cytosol | 1.2.1.25 | NP_414658.1 and NP_415255.1 | -
4-methyl-2-oxopentanoate:NAD+ oxidoreductase (CoA-mehtylpropanoylating) | NAD + CoA + 4MOP → CO2 + NADH + Isovaleryl-CoA | cytosol | 1.2.1.25 | NP_414658.1 and NP_415255.1 | -
Dodecanoyl-[acyl-carrier protein]:malonyl-CoA C-acyltransferase(decarboxylating, oxoacyl- and enoyl-reducing) | H+ + NADH + (2E)-Dodecenoyl-[acp] → NAD + Dodecanoyl-ACP | cytosol | 1.3.1.9 | NP_414579.4 or NP_416216.5 or NP_416319.1 or NP_415804.1 | -
dodecanoyl-[acyl-carrier-protein]:malonyl-[acyl-carrier-protein] C-acyltransferase (decarboxylating) | H+ + Dodecanoyl-ACP + Malonyl-acyl-carrierprotein- → CO2 + 3-oxotetradecanoyl-acp + ACP | cytosol | 2.3.1.180 | NP_414579.4 or NP_416216.5 or NP_416319.1 or NP_415609.1 or NP_415613.1 or NP_416826.1 | -
(3R)-3-Hydroxytetradecanoyl-[acyl-carrier-protein]:NADP+ oxidoreductase | NADP + HMA ⇌ H+ + NADPH + 3-oxotetradecanoyl-acp | cytosol | 1.1.1.100 | NP_414579.4 or NP_416216.5 or NP_416319.1 or NP_415611.1 | -
Dodecanoyl-[acyl-carrier-protein] hydrolase | H2O + Dodecanoyl-ACP → H+ + ACP + ddca | cytosol | 3.1.2.14 | NP_415027.1 or NP_417926.1 | -
(3R)-3-Hydroxybutanoyl-[acyl-carrier-protein] hydro-lyase | (R)-3-Hydroxybutanoyl-[acyl-carrier protein] → H2O + But-2-enoyl-[acyl-carrier protein] | cytosol | 4.2.1.59, 4.2.1.58, 4.2.1.60, 4.2.1.61 | NP_414722.1 or NP_415474.1 | -
Butyryl-[acyl-carrier protein]:malonyl-CoA C-acyltransferase(decarboxylating, oxoacyl- and enoyl-reducing) | H+ + NADH + But-2-enoyl-[acyl-carrier protein] → NAD + Butyryl-ACP | cytosol | 1.3.1.9 | NP_414579.4 or NP_416216.5 or NP_416319.1 or NP_415804.1 | -
butyryl-[acyl-carrier protein]:malonyl-[acyl-carrier-protein] C-acyltransferase (decarboxylating) | H+ + Butyryl-ACP + Malonyl-acyl-carrierprotein- → CO2 + 3-Oxohexanoyl-[acp] + ACP | cytosol | 2.3.1.180 | NP_414579.4 or NP_416216.5 or NP_416319.1 or NP_415609.1 or NP_415613.1 or NP_416826.1 | -
(3R)-3-Hydroxyhexanoyl-[acyl-carrier-protein]:NADP+ oxidoreductase | NADP + D-3-Hydroxyhexanoyl-[acp] ⇌ H+ + NADPH + 3-Oxohexanoyl-[acp] | cytosol | 1.1.1.100 | NP_414579.4 or NP_416216.5 or NP_416319.1 or NP_415611.1 | -
Butyryl-[acyl-carrier protein]:malonyl-CoA C-acyltransferase(decarboxylating, oxoacyl- and enoyl-reducing and thioester-hydrolysing) | H+ + NADPH + But-2-enoyl-[acyl-carrier protein] → NADP + Butyryl-ACP | cytosol | 1.3.1.39, 1.3.1.10 | NP_415804.1 | -
3-hydroxyacyl-[acyl-carrier-protein] dehydratase (n-C4:0) | (R)-3-Hydroxyacyl-[acyl-carrier protein] ⇌ H2O + But-2-enoyl-[acyl-carrier protein] | cytosol | 4.2.1.59, 4.2.1.58, 4.2.1.60, 4.2.1.61 | NP_414722.1 or NP_415474.1 | -
(3R)-3-Hydroxybutanoyl-[acyl-carrier-protein] hydro-lyase | D-3-Hydroxyhexanoyl-[acp] ⇌ H2O + (2E)-Hexenoyl-[acp] | cytosol | 4.2.1.59, 4.2.1.58, 4.2.1.60, 4.2.1.61 | NP_414579.4 or NP_416216.5 or NP_416319.1 or NP_414722.1 or NP_415474.1 | -
Hexanoyl-[acyl-carrier protein]:malonyl-CoA C-acyltransferase(decarboxylating, oxoacyl- and enoyl-reducing) | H+ + NADH + (2E)-Hexenoyl-[acp] → NAD + Hexanoyl-ACP | cytosol | 1.3.1.9 | NP_414579.4 or NP_416216.5 or NP_416319.1 or NP_415804.1 | -
hexanoyl-[acyl-carrier protein]:malonyl-[acyl-carrier-protein] C-acyltransferase (decarboxylating) | H+ + Hexanoyl-ACP + Malonyl-acyl-carrierprotein- → CO2 + 3-oxooctanoyl-acp + ACP | cytosol | 2.3.1.180 | NP_414579.4 or NP_416216.5 or NP_416319.1 or NP_415609.1 or NP_415613.1 or NP_416826.1 | -
(3R)-3-Hydroxyoctanoyl-[acyl-carrier-protein]:NADP+ oxidoreductase | NADP + (R)-3-Hydroxyoctanoyl-[acyl-carrier protein] ⇌ H+ + NADPH + 3-oxooctanoyl-acp | cytosol | 1.1.1.100 | NP_414579.4 or NP_416216.5 or NP_416319.1 or NP_415611.1 | -
Hexanoyl-[acyl-carrier protein]:oxoacyl- and enoyl-reducing and thioester-hydrolysing) | H+ + NADPH + (2E)-Hexenoyl-[acp] → NADP + Hexanoyl-ACP | cytosol | 2.3.1.86, 2.3.1.85 | NP_414579.4 or NP_416216.5 or NP_416319.1 or NP_415804.1 | -
(3R)-3-Hydroxypalmitoyl-[acyl-carrier-protein] hydro-lyase | R-3-hydroxypalmitoyl-acyl-carrierprotein- ⇌ H2O + (2E)-Hexadecenoyl-[acp] | cytosol | 4.2.1.59, 4.2.1.58, 4.2.1.60, 4.2.1.61 | NP_414579.4 or NP_416216.5 or NP_416319.1 or NP_414722.1 or NP_415474.1 | -
Hexadecanoyl-[acyl-carrier protein]:malonyl-CoA C-acyltransferase(decarboxylating, oxoacyl- and enoyl-reducing) | H+ + NADH + (2E)-Hexadecenoyl-[acp] → NAD + hexadecanoyl-acp | cytosol | 1.3.1.9 | NP_414579.4 or NP_416216.5 or NP_416319.1 or NP_415804.1 | -
Hexadecanoyl-[acyl-carrier protein:malonyl-CoA C-acyltransferase(decarboxylating, oxoacyl- and enoyl-reducing and thioester-hydrolysing) | H+ + NADPH + (2E)-Hexadecenoyl-[acp] → NADP + hexadecanoyl-acp | cytosol | 2.3.1.86, 2.3.1.85 | NP_414579.4 or NP_416216.5 or NP_416319.1 or NP_415804.1 | -
trans hexadecenoyl-[acp] reductase | H+ + NADH + (2E)-Hexadecenoyl-[acp] → NAD + Palmitoyl-ACP | cytosol | 1.3.1.9 | NP_415804.1 | -
trans hexadecenoyl-[acp] reductase (NADPH, B-specific) | H+ + NADPH + (2E)-Hexadecenoyl-[acp] ⇌ NADP + Palmitoyl-ACP | cytosol | 1.3.1.39, 1.3.1.10 | NP_415804.1 | -
(3R)-3-Hydroxybutanoyl-[acyl-carrier-protein] hydro-lyase | (R)-3-Hydroxyoctanoyl-[acyl-carrier protein] → H2O + (2E)-Octenoyl-[acp] | cytosol | 4.2.1.59, 4.2.1.58, 4.2.1.60, 4.2.1.61 | NP_414579.4 or NP_416216.5 or NP_416319.1 or NP_414722.1 or NP_415474.1 | -
Octanoyl-[acyl-carrier protein]:malonyl-CoA C-acyltransferase(decarboxylating, oxoacyl- and enoyl-reducing) | H+ + NADH + (2E)-Octenoyl-[acp] → NAD + Octanoyl-ACP | cytosol | 1.3.1.9 | NP_414579.4 or NP_416216.5 or NP_416319.1 or NP_415804.1 | -
Octanoyl-[acyl-carrier protein]:malonyl-[acyl-carrier-protein] C-acyltransferase (decarboxylating) | H+ + Octanoyl-ACP + Malonyl-acyl-carrierprotein- → CO2 + 3-oxodecanoyl-acp + ACP | cytosol | 2.3.1.180 | NP_414579.4 or NP_416216.5 or NP_416319.1 or NP_415609.1 or NP_415613.1 or NP_416826.1 | -
(3R)-3-Hydroxydecanoyl-[acyl-carrier-protein]:NADP+ oxidoreductase | H+ + NADPH + 3-oxodecanoyl-acp → NADP + (R)-3-Hydroxydecanoyl-[acyl-carrier protein] | cytosol | 1.1.1.100 | NP_414579.4 or NP_416216.5 or NP_416319.1 or NP_415611.1 | -
(3R)-3-Hydroxybutanoyl-[acyl-carrier-protein] hydro-lyase | (R)-3-Hydroxydecanoyl-[acyl-carrier protein] ⇌ H2O + (2E)-Decenoyl-[acp] | cytosol | 4.2.1.59, 4.2.1.58, 4.2.1.60, 4.2.1.61 | NP_414579.4 or NP_416216.5 or NP_416319.1 or NP_414722.1 or NP_415474.1 | -
Decanoyl-[acyl-carrier protein]:malonyl-CoA C-acyltransferase(decarboxylating, oxoacyl- and enoyl-reducing) | H+ + NADH + (2E)-Decenoyl-[acp] → NAD + Decanoyl-ACP | cytosol | 1.3.1.9 | NP_414579.4 or NP_416216.5 or NP_416319.1 or NP_415804.1 | -
Decanoyl-[acyl-carrier protein]:malonyl-[acyl-carrier-protein] C-acyltransferase (decarboxylating) | H+ + Decanoyl-ACP + Malonyl-acyl-carrierprotein- → CO2 + 3-oxododecanoyl-acp + ACP | cytosol | 2.3.1.180 | NP_414579.4 or NP_416216.5 or NP_416319.1 or NP_415609.1 or NP_415613.1 or NP_416826.1 | -
(3R)-3-Hydroxydodecanoyl-[acyl-carrier-protein]:NADP+ oxidoreductase | NADP + D-3-Hydroxydodecanoyl-[acp] ⇌ H+ + NADPH + 3-oxododecanoyl-acp | cytosol | 1.1.1.100 | NP_414579.4 or NP_416216.5 or NP_416319.1 or NP_415611.1 | -
fatty-acyl-ACP hydrolase | H2O + Decanoyl-ACP → H+ + ACP + Decanoate | cytosol | 3.1.2.14 | NP_415027.1 | -
Decanoyl-[acyl-carrier protein]:malonyl-CoA C-acyltransferase(decarboxylating, oxoacyl- and enoyl-reducing and thioester-hydrolysing) | H+ + NADPH + (2E)-Decenoyl-[acp] → NADP + Decanoyl-ACP | cytosol | 2.3.1.86, 2.3.1.85 | NP_414579.4 or NP_416216.5 or NP_416319.1 or NP_415804.1 | -
fatty-acyl-ACP hydrolase | H2O + Octanoyl-ACP → H+ + ACP + octanoate | cytosol | 3.1.2.14 | NP_415027.1 | -
Octanoyl-[acyl-carrier protein]:malonyl-CoA C-acyltransferase(decarboxylating, oxoacyl- and enoyl-reducing and thioester-hydrolysing) | H+ + NADPH + (2E)-Octenoyl-[acp] → NADP + Octanoyl-ACP | cytosol | 2.3.1.86, 2.3.1.85 | NP_414579.4 or NP_416216.5 or NP_416319.1 or NP_415804.1 | -
(3R)-3-Hydroxypalmitoyl-[acyl-carrier-protein] hydro-lyase | HMA ⇌ H2O + (2E)-Tetradecenoyl-[acp] | cytosol | 4.2.1.59, 4.2.1.58, 4.2.1.60, 4.2.1.61 | NP_414579.4 or NP_416216.5 or NP_416319.1 or NP_414722.1 or NP_415474.1 | -
Tetradecanoyl-[acyl-carrier protein]:malonyl-CoA C-acyltransferase(decarboxylating, oxoacyl- and enoyl-reducing) | H+ + NADH + (2E)-Tetradecenoyl-[acp] → NAD + Myristoyl-ACP | cytosol | 1.3.1.9 | NP_414579.4 or NP_416216.5 or NP_416319.1 or NP_415804.1 | -
Tetradecanoyl-[acyl-carrier protein]:malonyl-[acyl-carrier-protein] C-acyltransferase (decarboxylating) | H+ + Myristoyl-ACP + Malonyl-acyl-carrierprotein- → CO2 + 3-oxohexadecanoyl-acp + ACP | cytosol | 2.3.1.180 | NP_414579.4 or NP_416216.5 or NP_416319.1 or NP_415609.1 or NP_415613.1 or NP_416826.1 | -
(3R)-3-Hydroxypalmitoyl-[acyl-carrier-protein]:NADP+ oxidoreductase | NADP + R-3-hydroxypalmitoyl-acyl-carrierprotein- ⇌ H+ + NADPH + 3-oxohexadecanoyl-acp | cytosol | 1.1.1.100 | NP_414579.4 or NP_416216.5 or NP_416319.1 or NP_415611.1 | -
fatty-acyl-ACP hydrolase | H2O + Myristoyl-ACP → H+ + ACP + Myristic acid | cytosol | 3.1.2.14 | NP_415027.1 | -
Tetradecanoyl-[acyl-carrier protein]:malonyl-CoA C-acyltransferase(decarboxylating, oxoacyl- and enoyl-reducing and thioester-hydrolysing) | H+ + NADPH + (2E)-Tetradecenoyl-[acp] → NADP + Myristoyl-ACP | cytosol | 2.3.1.86, 2.3.1.85 | NP_414579.4 or NP_416216.5 or NP_416319.1 or NP_415804.1 | -
(3R)-3-Hydroxybutanoyl-[acyl-carrier protein]:NADP+ oxidoreductase | NADP + (R)-3-Hydroxybutanoyl-[acyl-carrier protein] ⇌ H+ + NADPH + Acetoacetyl-ACP | cytosol | 1.1.1.100 | NP_414579.4 or NP_416216.5 or NP_416319.1 or NP_415611.1 | -
Acyl-[acyl-carrier-protein]:malonyl-[acyl-carrier-protein] C-acyltransferase (decarboxylating) | H+ + Malonyl-acyl-carrierprotein- + Acetyl-ACP → CO2 + Acetoacetyl-ACP + ACP | cytosol | 2.3.1.180 | NP_414579.4 or NP_416216.5 or NP_416319.1 or NP_415609.1 or NP_415613.1 or NP_416826.1 | -
Dodecanoyl-[acyl-carrier protein]: malonyl-CoA C-acyltransferase(decarboxylating, oxoacyl- and enoyl-reducing and thioester-hydrolysing) | H+ + NADPH + (2E)-Dodecenoyl-[acp] → NADP + Dodecanoyl-ACP | cytosol | 2.3.1.86, 2.3.1.85 | NP_414579.4 or NP_416216.5 or NP_416319.1 or NP_415804.1 | -
acyl-[acyl-carrier-protein]:NAD+ oxidoreductase | H+ + NADH + trans-2,3-Dehydroacyl-[acyl-carrier protein] → NAD + Acyl-[acyl-carrier protein] | cytosol | 1.3.1.9 | NP_415804.1 | -
Acyl-[acyl-carrier protein]:NADP+ oxidoreductase (A-specific) | H+ + NADPH + trans-2,3-Dehydroacyl-[acyl-carrier protein] → NADP + Acyl-[acyl-carrier protein] | cytosol | 1.3.1.39, 1.3.1.10 | NP_415804.1 | -
(3R)-3-Hydroxypalmitoyl-[acyl-carrier protein] hydro-lyase | R-3-hydroxypalmitoyl-acyl-carrierprotein- ⇌ H2O + 2-Hexadecenoyl-[acyl-carrier protein] | cytosol | 4.2.1.59, 4.2.1.58, 4.2.1.60, 4.2.1.61 | NP_414722.1 or NP_415474.1 | -
rxn07579 | H+ + NADH + (2E)-Octadecenoyl-[acp] → NAD + Stearoyl-[acyl-carrier protein] | cytosol | 1.3.1.9 | NP_415804.1 | -
RXN-9548 | H2O + Stearoyl-[acyl-carrier protein] → H+ + ACP + ocdca | cytosol | 3.1.2.14 | NP_415027.1 | -
3-oxoacyl-[acyl-carrier-protein] reductase (n-C12:1) | H+ + NADPH + 3-oxo-cis-dodec-5-enoyl-[acyl-carrier protein] ⇌ NADP + (R)-3-hydroxy-cis-dodec-5-enoyl-[acyl-carrier protein] | cytosol | 1.1.1.100 | NP_415611.1 | -
3-hydroxyacyl-[acyl-carrier-protein] dehydratase (n-C12:1) | (R)-3-hydroxy-cis-dodec-5-enoyl-[acyl-carrier protein] → H2O + trans-3-cis-5-dodecenoyl-[acyl-carrier protein] | cytosol | 4.2.1.59, 4.2.1.58, 4.2.1.60, 4.2.1.61 | NP_414722.1 or NP_415474.1 | -
enoyl-[acyl-carrier-protein] reductase (NADH) (n-C12:1) | H+ + NADH + trans-3-cis-5-dodecenoyl-[acyl-carrier protein] ⇌ NAD + cis-dodec-5-enoyl-[acyl-carrier protein] | cytosol | 1.3.1.9 | NP_415804.1 | -
enoyl-[acyl-carrier-protein] reductase (NADPH) (n-C12:1) | H+ + NADPH + trans-3-cis-5-dodecenoyl-[acyl-carrier protein] ⇌ NADP + cis-dodec-5-enoyl-[acyl-carrier protein] | cytosol | 1.3.1.39, 1.3.1.10 | NP_415804.1 | -
3-oxoacyl-[acyl-carrier-protein] reductase (n-C14:1) | H+ + NADPH + 3-oxo-cis-myristol-7-eoyl-[acyl-carrier protein] ⇌ NADP + (R)-3-hydroxy-cis-myristol-7-eoyl-[acyl-carrier protein] | cytosol | 1.1.1.100 | NP_415611.1 | -
3-hydroxyacyl-[acyl-carrier-protein] dehydratase (n-C14:1) | (R)-3-hydroxy-cis-myristol-7-eoyl-[acyl-carrier protein] → H2O + trans-3-cis-7-myristoleoyl-[acyl-carrier protein] | cytosol | 4.2.1.59, 4.2.1.58, 4.2.1.60, 4.2.1.61 | NP_414722.1 or NP_415474.1 | -
enoyl-[acyl-carrier-protein] reductase (NADH) (n-C14:1) | H+ + NADH + trans-3-cis-7-myristoleoyl-[acyl-carrier protein] ⇌ NAD + Tetradecenoyl-ACP | cytosol | 1.3.1.9 | NP_415804.1 | -
enoyl-[acyl-carrier-protein] reductase (NADPH) (n-C14:1) | H+ + NADPH + trans-3-cis-7-myristoleoyl-[acyl-carrier protein] ⇌ NADP + Tetradecenoyl-ACP | cytosol | 1.3.1.39, 1.3.1.10 | NP_415804.1 | -
3-oxoacyl-[acyl-carrier-protein] reductase (n-C16:1) | H+ + NADPH + 3-oxo-cis-palm-9-eoyl-[acyl-carrier protein] ⇌ NADP + (R)-3-hydroxy-cis-palm-9-eoyl-[acyl-carrier protein] | cytosol | 1.1.1.100 | NP_415611.1 | -
3-hydroxyacyl-[acyl-carrier-protein] dehydratase (n-C16:1) | (R)-3-hydroxy-cis-palm-9-eoyl-[acyl-carrier protein] → H2O + trans-3-cis-9-palmitoleoyl-[acyl-carrier protein] | cytosol | 4.2.1.59, 4.2.1.58, 4.2.1.60, 4.2.1.61 | NP_414722.1 or NP_415474.1 | -
enoyl-[acyl-carrier-protein] reductase (NADH) (n-C16:1) | H+ + NADH + trans-3-cis-9-palmitoleoyl-[acyl-carrier protein] ⇌ NAD + Hexadecenoyl-ACP | cytosol | 1.3.1.9 | NP_415804.1 | -
enoyl-[acyl-carrier-protein] reductase (NADPH) (n-C16:1) | H+ + NADPH + trans-3-cis-9-palmitoleoyl-[acyl-carrier protein] ⇌ NADP + Hexadecenoyl-ACP | cytosol | 1.3.1.39, 1.3.1.10 | NP_415804.1 | -
3-oxoacyl-[acyl-carrier-protein] reductase (n-C18:0) | H+ + NADPH + 3-Oxooctadecanoyl-[acyl-carrier protein] ⇌ NADP + R-3-Hydroxyoctadecanoyl-acyl-carrierprotein- | cytosol | 1.1.1.100 | NP_415611.1 | -
3-hydroxyacyl-[acyl-carrier-protein] dehydratase (n-C18:0) | R-3-Hydroxyoctadecanoyl-acyl-carrierprotein- → H2O + trans-octadec-2-enoyl-[acyl-carrier protein] | cytosol | 4.2.1.59, 4.2.1.58, 4.2.1.60, 4.2.1.61 | NP_414722.1 or NP_415474.1 | -
3-oxoacyl-[acyl-carrier-protein] reductase (n-C18:1) | H+ + NADPH + 3-oxo-cis-vacc-11-enoyl-[acyl-carrier protein] ⇌ NADP + (R)-3-hydroxy-cis-vacc-11-enoyl-[acyl-carrier protein] | cytosol | 1.1.1.100 | NP_415611.1 | -
3-hydroxyacyl-[acyl-carrier-protein] dehydratase (n-C18:1) | (R)-3-hydroxy-cis-vacc-11-enoyl-[acyl-carrier protein] → H2O + trans-3-cis-11-vacceoyl-[acyl-carrier protein] | cytosol | 4.2.1.59, 4.2.1.58, 4.2.1.60, 4.2.1.61 | NP_414722.1 or NP_415474.1 | -
enoyl-[acyl-carrier-protein] reductase (NADH) (n-C18:1) | H+ + NADH + trans-3-cis-11-vacceoyl-[acyl-carrier protein] ⇌ NAD + Octadecenoyl-ACP | cytosol | 1.3.1.9 | NP_415804.1 | -
enoyl-[acyl-carrier-protein] reductase (NADPH) (n-C18:1) | H+ + NADPH + trans-3-cis-11-vacceoyl-[acyl-carrier protein] ⇌ NADP + Octadecenoyl-ACP | cytosol | 1.3.1.39, 1.3.1.10 | NP_415804.1 | -
fatty-acyl-ACP hydrolase | H2O + Octadecanoyl-ACP → H+ + ACP + ocdca | cytosol | 3.1.2.14 | NP_415027.1 | -